Phenylobacterium-zucineum (paromita98/RECONSTRUCTION-OF-GENOME-SCALE-METABOLIC-MODEL): glyoxylate cycle
Organism: Phenylobacterium zucineum
13 reactions and 2 genes.

1. (S)-malate:NAD+ oxidoreductase, EC 1.1.1.37
   NAD + L-Malate <-> H+ + NADH + Oxaloacetate  (cytosol)
   Genes: NC_011144_1_141459_142436

2. acetyl-CoA:oxaloacetate C-acetyltransferase (thioester-hydrolysing), EC 2.3.3.3, 2.3.3.16, 2.3.3.1, 4.1.3.7
   H2O + Acetyl-CoA + Oxaloacetate -> H+ + CoA + Citrate  (cytosol)

3. citrate hydroxymutase, EC 4.2.1.3, 4.2.1.4
   Citrate <-> Isocitrate  (cytosol)

4. isocitrate glyoxylate-lyase (succinate-forming), EC 4.1.3.1
   Isocitrate <-> Glyoxalate + Succinate  (cytosol)

5. isocitrate glyoxylate-lyase (succinate-forming), EC 4.1.3.1
   D-threo-Isocitric acid <-> Glyoxalate + Succinate  (cytosol)

6. isocitrate glyoxylate-lyase (succinate-forming), EC 4.1.3.1
   D-erythro-Isocitric acid <-> Glyoxalate + Succinate  (cytosol)

7. acetyl-CoA:glyoxylate C-acetyltransferase (thioester-hydrolysing, carboxymethyl-forming), EC 2.3.3.9, 4.1.3.2
   H2O + Glyoxalate + Acetyl-CoA -> H+ + CoA + L-Malate  (cytosol)
   Genes: NC_011144_1_3642206_3643801

8. isocitrate hydro-lyase (cis-aconitate-forming), EC 4.2.1.3, 4.2.1.4
   Isocitrate <-> H2O + cis-Aconitate  (cytosol)

9. citrate hydro-lyase (cis-aconitate-forming), EC 4.2.1.3, 4.2.1.4
   Citrate <-> H2O + cis-Aconitate  (cytosol)

10. isocitrate hydro-lyase (cis-aconitate-forming), EC 4.2.1.3, 4.2.1.4
   D-threo-Isocitric acid <-> H2O + cis-Aconitate  (cytosol)

11. isocitrate hydro-lyase (cis-aconitate-forming), EC 4.2.1.3, 4.2.1.4
   D-erythro-Isocitric acid <-> H2O + cis-Aconitate  (cytosol)

12. citrate hydroxymutase, EC 4.2.1.3, 4.2.1.4
   Citrate <-> D-threo-Isocitric acid  (cytosol)

13. citrate hydroxymutase, EC 4.2.1.3, 4.2.1.4
   Citrate <-> D-erythro-Isocitric acid  (cytosol)

Genes: NC_011144_1_141459_142436, NC_011144_1_3642206_3643801